A KEGG organism pathway
Organism: Methanothermobacter sp. MT-2 (Prokaryotes > Archaea > Methanobacteriota > Methanothermobacter)
Genes are placed on KEGG's reference pathway by orthology. The organism may not use every step.

Reaction sequence 1
1. 2-Oxoglutarate + Acetyl-CoA <=> (R)-2-Hydroxybutane-1,2,4-tricarboxylate. Acetyl-CoA + H2O + 2-Oxoglutarate <=> (R)-2-Hydroxybutane-1,2,4-tricarboxylate + CoA (R00271, EC 2.3.3.14). Catalysed by methanogen homocitrate synthase: METMT2_1469.
2. (R)-2-Hydroxybutane-1,2,4-tricarboxylate <=> (Z)-But-1-ene-1,2,4-tricarboxylate. (R)-2-Hydroxybutane-1,2,4-tricarboxylate <=> (Z)-But-1-ene-1,2,4-tricarboxylate + H2O (R03444, EC 4.2.1.114). Catalysed by methanogen homoaconitase large subunit: METMT2_1470; methanogen homoaconitase small subunit: METMT2_0903.
3. (Z)-But-1-ene-1,2,4-tricarboxylate <=> Homoisocitrate. Homoisocitrate <=> (Z)-But-1-ene-1,2,4-tricarboxylate + H2O (R04371, EC 4.2.1.114). Catalysed by methanogen homoaconitase large subunit: METMT2_1470; methanogen homoaconitase small subunit: METMT2_0903.
  Alternative to steps 2-3: (R)-2-Hydroxybutane-1,2,4-tricarboxylate <=> Homoisocitrate (R09720, EC 4.2.1.114). Catalysed by methanogen homoaconitase large subunit: METMT2_1470; methanogen homoaconitase small subunit: METMT2_0903.
4. Homoisocitrate <=> 2-Oxoadipate. Homoisocitrate + NAD+ <=> 2-Oxoadipate + CO2 + NADH + H+ (R01934, EC 1.1.1.87). Catalysed by methanogen homoisocitrate dehydrogenase: METMT2_0650.
5. 2-Oxoadipate + Acetyl-CoA <=> (R)-(Homo)2-citrate. 2-Oxoadipate + Acetyl-CoA + H2O <=> (R)-(Homo)2-citrate + CoA (R08331, EC 2.3.3.-). Catalysed by methanogen homocitrate synthase: METMT2_1469.
6. (R)-(Homo)2-citrate <=> cis-(Homo)2-aconitate. (R)-(Homo)2-citrate <=> cis-(Homo)2-aconitate + H2O (R10392, EC 4.2.1.114). Catalysed by methanogen homoaconitase large subunit: METMT2_1470; methanogen homoaconitase small subunit: METMT2_0903.
7. cis-(Homo)2-aconitate <=> (-)-threo-Iso(homo)2-citrate. cis-(Homo)2-aconitate + H2O <=> (-)-threo-Iso(homo)2-citrate (R10393, EC 4.2.1.114). Catalysed by methanogen homoaconitase large subunit: METMT2_1470; methanogen homoaconitase small subunit: METMT2_0903.
  Alternative to steps 6-7: (R)-(Homo)2-citrate <=> (-)-threo-Iso(homo)2-citrate (R10391, EC 4.2.1.114). Catalysed by methanogen homoaconitase large subunit: METMT2_1470; methanogen homoaconitase small subunit: METMT2_0903.
8. (-)-threo-Iso(homo)2-citrate <=> 2-Oxopimelate. (-)-threo-Iso(homo)2-citrate + NAD+ <=> 2-Oxopimelate + CO2 + NADH + H+ (R08214, EC 1.1.1.-). Catalysed by methanogen homoisocitrate dehydrogenase: METMT2_0650.
9. 2-Oxopimelate + Acetyl-CoA <=> (R)-(Homo)3-citrate. 2-Oxopimelate + Acetyl-CoA + H2O <=> (R)-(Homo)3-citrate + CoA (R08332, EC 2.3.3.-). Catalysed by methanogen homocitrate synthase: METMT2_1469.
10. (R)-(Homo)3-citrate <=> cis-(Homo)3-aconitate. (R)-(Homo)3-citrate <=> cis-(Homo)3-aconitate + H2O (R10395, EC 4.2.1.114). Catalysed by methanogen homoaconitase large subunit: METMT2_1470; methanogen homoaconitase small subunit: METMT2_0903.
11. cis-(Homo)3-aconitate <=> (-)-threo-Iso(homo)3-citrate. cis-(Homo)3-aconitate + H2O <=> (-)-threo-Iso(homo)3-citrate (R10396, EC 4.2.1.114). Catalysed by methanogen homoaconitase large subunit: METMT2_1470; methanogen homoaconitase small subunit: METMT2_0903.
  Alternative to steps 10-11: (R)-(Homo)3-citrate <=> (-)-threo-Iso(homo)3-citrate (R10394, EC 4.2.1.114). Catalysed by methanogen homoaconitase large subunit: METMT2_1470; methanogen homoaconitase small subunit: METMT2_0903.
12. (-)-threo-Iso(homo)3-citrate <=> 2-Oxosuberate. (-)-threo-Iso(homo)3-citrate + NAD+ <=> 2-Oxosuberate + CO2 + NADH + H+ (R08215, EC 1.1.1.-). Catalysed by methanogen homoisocitrate dehydrogenase: METMT2_0650.

Reaction sequence 2
1. CO2 <=> Formylmethanofuran. Formylmethanofuran + 2 Oxidized ferredoxin + H2O <=> Methanofuran + 2 Reduced ferredoxin + CO2 + 2 H+ (R03015, EC 1.2.7.12). Catalysed by formylmethanofuran dehydrogenase subunit A: METMT2_0020; formylmethanofuran dehydrogenase subunit B: METMT2_0022, METMT2_0784; formylmethanofuran dehydrogenase subunit C: METMT2_0021, METMT2_0783; formylmethanofuran dehydrogenase subunit D: METMT2_0019; 4Fe-4S ferredoxin: METMT2_0016; 4Fe-4S ferredoxin: METMT2_0017; 4Fe-4S ferredoxin: METMT2_0018; formylmethanofuran dehydrogenase subunit E: METMT2_0782, METMT2_0797.
2. Formylmethanofuran <=> 5-Formyl-5,6,7,8-tetrahydromethanopterin. Formylmethanofuran + 5,6,7,8-Tetrahydromethanopterin <=> Methanofuran + 5-Formyl-5,6,7,8-tetrahydromethanopterin (R03390, EC 2.3.1.101). Catalysed by formylmethanofuran--tetrahydromethanopterin N-formyltransferase: METMT2_0534, METMT2_1264.
3. 5-Formyl-5,6,7,8-tetrahydromethanopterin <=> 5,10-Methenyltetrahydromethanopterin. 5,10-Methenyltetrahydromethanopterin + H2O <=> 5-Formyl-5,6,7,8-tetrahydromethanopterin + H+ (R03464, EC 3.5.4.27). Catalysed by methenyltetrahydromethanopterin cyclohydrolase: METMT2_0406.
4. 5,10-Methenyltetrahydromethanopterin => 5,10-Methylenetetrahydromethanopterin. 5,10-Methylenetetrahydromethanopterin + Coenzyme F420 + H+ <=> 5,10-Methenyltetrahydromethanopterin + Reduced coenzyme F420 (R04456, EC 1.5.98.1). Catalysed by methylenetetrahydromethanopterin dehydrogenase: METMT2_1375. Alternatively: 5,10-Methenyltetrahydromethanopterin + Hydrogen <=> 5,10-Methylenetetrahydromethanopterin + H+ (R04455, EC 1.12.98.2). Catalysed by 5,10-methenyltetrahydromethanopterin hydrogenase: METMT2_1150.
5. 5,10-Methylenetetrahydromethanopterin <=> 5-Methyl-5,6,7,8-tetrahydromethanopterin. 5,10-Methylenetetrahydromethanopterin + Reduced coenzyme F420 <=> 5-Methyl-5,6,7,8-tetrahydromethanopterin + Coenzyme F420 (R04464, EC 1.5.98.2). Catalysed by 5,10-methylenetetrahydromethanopterin reductase: METMT2_1536.
6. 5-Methyl-5,6,7,8-tetrahydromethanopterin + Coenzyme M => 2-(Methylthio)ethanesulfonate. 5-Methyl-5,6,7,8-tetrahydromethanopterin + Coenzyme M + 2 Sodium cation(side 1) <=> 5,6,7,8-Tetrahydromethanopterin + 2-(Methylthio)ethanesulfonate + 2 Sodium cation(side 2) (R04347, EC 7.2.1.4). Catalysed by tetrahydromethanopterin S-methyltransferase subunit A: METMT2_1167; tetrahydromethanopterin S-methyltransferase subunit B: METMT2_1168; tetrahydromethanopterin S-methyltransferase subunit C: METMT2_1169; tetrahydromethanopterin S-methyltransferase subunit D: METMT2_1170; tetrahydromethanopterin S-methyltransferase subunit E: METMT2_1171; tetrahydromethanopterin S-methyltransferase subunit F: METMT2_1166; tetrahydromethanopterin S-methyltransferase subunit G: METMT2_1165; tetrahydromethanopterin S-methyltransferase subunit H: METMT2_1164.
7. 2-(Methylthio)ethanesulfonate + Coenzyme B <=> Methane + Coenzyme M 7-mercaptoheptanoylthreonine-phosphate heterodisulfide. Coenzyme B + 2-(Methylthio)ethanesulfonate <=> Coenzyme M 7-mercaptoheptanoylthreonine-phosphate heterodisulfide + Methane (R04541, EC 2.8.4.1). Catalysed by methyl-coenzyme M reductase alpha subunit: METMT2_1172; methyl-coenzyme M reductase beta subunit: METMT2_1176; methyl-coenzyme M reductase gamma subunit: METMT2_1173.
8. Coenzyme M 7-mercaptoheptanoylthreonine-phosphate heterodisulfide <=> Coenzyme B + Coenzyme M. Coenzyme B + Coenzyme M + 2 Oxidized ferredoxin <=> Coenzyme M 7-mercaptoheptanoylthreonine-phosphate heterodisulfide + 2 Reduced ferredoxin + 2 H+ (R11931, EC 1.8.7.3). Catalysed by heterodisulfide reductase subunit A2: METMT2_0034; heterodisulfide reductase subunit B2: METMT2_0213; heterodisulfide reductase subunit C2: METMT2_0212. Alternatively: Coenzyme B + Coenzyme M + 2 Coenzyme F420 + 2 Reduced ferredoxin + 2 H+ <=> Coenzyme M 7-mercaptoheptanoylthreonine-phosphate heterodisulfide + 2 Reduced coenzyme F420 + 2 Oxidized ferredoxin (R11928, EC 1.8.98.4). Catalysed by heterodisulfide reductase subunit A2: METMT2_0034; heterodisulfide reductase subunit B2: METMT2_0213; heterodisulfide reductase subunit C2: METMT2_0212. Alternatively: Coenzyme B + Coenzyme M + 2 Reduced ferredoxin + 2 H+ <=> Coenzyme M 7-mercaptoheptanoylthreonine-phosphate heterodisulfide + 2 Oxidized ferredoxin + 2 Hydrogen (R11943, EC 1.8.98.5). Catalysed by heterodisulfide reductase subunit A2: METMT2_0034; heterodisulfide reductase subunit B2: METMT2_0213; heterodisulfide reductase subunit C2: METMT2_0212; F420-non-reducing hydrogenase large subunit: METMT2_1146; F420-non-reducing hydrogenase iron-sulfur subunit: METMT2_1148; F420-non-reducing hydrogenase small subunit: METMT2_1147. Alternatively: Coenzyme B + Coenzyme M + 2 Reduced ferredoxin + 2 CO2 + 2 H+ <=> Coenzyme M 7-mercaptoheptanoylthreonine-phosphate heterodisulfide + 2 Oxidized ferredoxin + 2 Formate (R11944, EC 1.8.98.6). Catalysed by heterodisulfide reductase subunit A2: METMT2_0034; heterodisulfide reductase subunit B2: METMT2_0213; heterodisulfide reductase subunit C2: METMT2_0212; F420-non-reducing hydrogenase iron-sulfur subunit: METMT2_1148.

Reaction sequence 3
1. Acetyl-CoA <=> Pyruvate. 2 Reduced ferredoxin + Acetyl-CoA + CO2 + 2 H+ <=> 2 Oxidized ferredoxin + Pyruvate + CoA (R01196, EC 1.2.7.1, 1.2.7.11). Catalysed by pyruvate ferredoxin oxidoreductase alpha subunit: METMT2_1547; pyruvate ferredoxin oxidoreductase beta subunit: METMT2_1548; pyruvate ferredoxin oxidoreductase delta subunit: METMT2_1546; pyruvate ferredoxin oxidoreductase gamma subunit: METMT2_1545; 2-oxoglutarate/2-oxoacid ferredoxin oxidoreductase subunit alpha: METMT2_1059; 2-oxoglutarate/2-oxoacid ferredoxin oxidoreductase subunit beta: METMT2_1060.
2. Pyruvate <=> Oxaloacetate. ATP + Pyruvate + HCO3- <=> ADP + Orthophosphate + Oxaloacetate (R00344, EC 6.4.1.1). Catalysed by pyruvate carboxylase subunit A: METMT2_0248; pyruvate carboxylase subunit B: METMT2_1127.
3. Oxaloacetate <=> (S)-Malate. (S)-Malate + NAD+ <=> Oxaloacetate + NADH + H+ (R00342, EC 1.1.1.37). Catalysed by malate dehydrogenase: METMT2_0653.
4. (S)-Malate <=> Fumarate. (S)-Malate <=> Fumarate + H2O (R01082, EC 4.2.1.2). Catalysed by fumarate hydratase subunit alpha: METMT2_0981, METMT2_1551; fumarate hydratase subunit beta: METMT2_0242, METMT2_1135.
5. Fumarate <=> Succinate. Fumarate + Coenzyme M + Coenzyme B <=> Succinate + Coenzyme M 7-mercaptoheptanoylthreonine-phosphate heterodisulfide (R10660, EC 1.3.4.1). Catalysed by fumarate reductase (CoM/CoB) subunit A: METMT2_1345; fumarate reductase (CoM/CoB) subunit B: METMT2_0107.
6. Succinate <=> Succinyl-CoA. ATP + Succinate + CoA <=> ADP + Orthophosphate + Succinyl-CoA (R00405, EC 6.2.1.5). Catalysed by succinyl-CoA synthetase alpha subunit: METMT2_0840; succinyl-CoA synthetase beta subunit: METMT2_1062.
7. Succinyl-CoA <=> 2-Oxoglutarate. 2 Reduced ferredoxin + Succinyl-CoA + CO2 + 2 H+ <=> 2 Oxidized ferredoxin + 2-Oxoglutarate + CoA (R01197, EC 1.2.7.11, 1.2.7.3). Catalysed by 2-oxoglutarate/2-oxoacid ferredoxin oxidoreductase subunit alpha: METMT2_1059; 2-oxoglutarate/2-oxoacid ferredoxin oxidoreductase subunit beta: METMT2_1060; 2-oxoglutarate ferredoxin oxidoreductase subunit delta: METMT2_1058; 2-oxoglutarate ferredoxin oxidoreductase subunit gamma: METMT2_1061.

Reaction sequence 4
1. 5-Amino-6-(1-D-ribitylamino)uracil <=> 5-Amino-5-(4-hydroxybenzyl)-6-(D-ribitylimino)-5,6-dihydrouracil. 5-Amino-6-(1-D-ribitylamino)uracil + L-Tyrosine + S-Adenosyl-L-methionine <=> 5-Amino-5-(4-hydroxybenzyl)-6-(D-ribitylimino)-5,6-dihydrouracil + Iminoglycine + L-Methionine + 5'-Deoxyadenosine (R12161, EC 2.5.1.147). Catalysed by 5-amino-6-(D-ribitylamino)uracil---L-tyrosine 4-hydroxyphenyl transferase: METMT2_0885.
2. 5-Amino-5-(4-hydroxybenzyl)-6-(D-ribitylimino)-5,6-dihydrouracil <=> 7,8-Didemethyl-8-hydroxy-5-deazariboflavin. 5-Amino-5-(4-hydroxybenzyl)-6-(D-ribitylimino)-5,6-dihydrouracil + S-Adenosyl-L-methionine <=> 7,8-Didemethyl-8-hydroxy-5-deazariboflavin + Ammonia + L-Methionine + 5'-Deoxyadenosine (R12162, EC 4.3.1.32). Catalysed by 7,8-didemethyl-8-hydroxy-5-deazariboflavin synthase: METMT2_1200.
3. New starting compound: (2S)-2-Phospholactate <=> (2S)-Lactyl-2-diphospho-5'-guanosine. (2S)-2-Phospholactate + GTP <=> (2S)-Lactyl-2-diphospho-5'-guanosine + Diphosphate (R09397, EC 2.7.7.68). Catalysed by 2-phospho-L-lactate/phosphoenolpyruvate guanylyltransferase: METMT2_0437.
4. (2S)-Lactyl-2-diphospho-5'-guanosine + 7,8-Didemethyl-8-hydroxy-5-deazariboflavin <=> Coenzyme F420-0. 7,8-Didemethyl-8-hydroxy-5-deazariboflavin + (2S)-Lactyl-2-diphospho-5'-guanosine <=> Coenzyme F420-0 + GMP (R09398, EC 2.7.8.28). Catalysed by LPPG:FO 2-phospho-L-lactate transferase: METMT2_1044.
5. Coenzyme F420-0 <=> Coenzyme F420-1. Coenzyme F420-0 + GTP + L-Glutamate <=> Coenzyme F420-1 + GDP + Orthophosphate (R09399, EC 6.3.2.31). Catalysed by coenzyme F420-0:L-glutamate ligase / coenzyme F420-1:gamma-L-glutamate ligase: METMT2_1045.
6. Coenzyme F420-1 <=> Coenzyme F420. Coenzyme F420-1 + GTP + L-Glutamate <=> Coenzyme F420 + GDP + Orthophosphate (R09400, EC 6.3.2.34). Catalysed by coenzyme F420-0:L-glutamate ligase / coenzyme F420-1:gamma-L-glutamate ligase: METMT2_1045.

Reaction sequence 5
1. Phosphoenolpyruvate <=> (2R)-O-Phospho-3-sulfolactate. (2R)-O-Phospho-3-sulfolactate <=> Sulfite + Phosphoenolpyruvate (R07476, EC 4.4.1.19). Catalysed by phosphosulfolactate synthase: METMT2_1504.
2. (2R)-O-Phospho-3-sulfolactate <=> (2R)-3-Sulfolactate. (2R)-O-Phospho-3-sulfolactate + H2O <=> (2R)-3-Sulfolactate + Orthophosphate (R05789, EC 3.1.3.71). Catalysed by 2-phosphosulfolactate phosphatase: METMT2_1183.
3. (2R)-3-Sulfolactate <=> 3-Sulfopyruvate. (2R)-3-Sulfolactate + NAD+ <=> 3-Sulfopyruvate + NADH + H+ (R07136, EC 1.1.1.337, 1.1.1.37). Catalysed by malate dehydrogenase: METMT2_0653; L-2-hydroxycarboxylate dehydrogenase (NAD+): METMT2_1207.
4. 3-Sulfopyruvate <=> Sulfoacetaldehyde. 3-Sulfopyruvate <=> Sulfoacetaldehyde + CO2 (R05774, EC 4.1.1.79). Catalysed by sulfopyruvate decarboxylase subunit alpha: METMT2_1208; sulfopyruvate decarboxylase subunit beta: METMT2_1209.
5. Sulfoacetaldehyde <=> Coenzyme M. [Protein]-S-sulfanyl-L-cysteine + Sulfoacetaldehyde + 4 Reduced ferredoxin + 4 H+ <=> [Protein]-L-cysteine + Coenzyme M + 4 Oxidized ferredoxin (R09153, EC 2.8.1.17). Catalysed by sulfoacetaldehyde sulfurtransferase: METMT2_1514.

Reaction sequence 6
1. D-Fructose 6-phosphate <=> D-arabino-Hex-3-ulose 6-phosphate. D-arabino-Hex-3-ulose 6-phosphate <=> D-Fructose 6-phosphate (R05339, EC 5.3.1.27). Catalysed by 6-phospho-3-hexuloisomerase: METMT2_0042, METMT2_0695.
2. D-arabino-Hex-3-ulose 6-phosphate <=> D-Ribulose 5-phosphate. D-Ribulose 5-phosphate + Formaldehyde <=> D-arabino-Hex-3-ulose 6-phosphate (R05338, EC 4.1.2.43). Catalysed by 3-hexulose-6-phosphate synthase: METMT2_0957; bifunctional enzyme Fae/Hps: METMT2_1368.
3. D-Ribulose 5-phosphate <=> D-Ribose 5-phosphate. D-Ribose 5-phosphate <=> D-Ribulose 5-phosphate (R01056, EC 5.3.1.6). Catalysed by ribose 5-phosphate isomerase A: METMT2_0442.

Reaction sequence 7 (genes listed for only part of it)
1. Acetyl-CoA <=> Pyruvate. Reaction R01196 (METMT2_1547, METMT2_1548, METMT2_1546, METMT2_1545, METMT2_1059, METMT2_1060), as in step 1 of reaction sequence 3.
2. Pyruvate <=> Phosphoenolpyruvate. ATP + Pyruvate + H2O <=> AMP + Phosphoenolpyruvate + Orthophosphate (R00199, EC 2.7.9.2). Catalysed by pyruvate, water dikinase: METMT2_0509, METMT2_1137.
3. Phosphoenolpyruvate <=> Oxaloacetate. Orthophosphate + Oxaloacetate <=> H2O + Phosphoenolpyruvate + CO2 (R00345, EC 4.1.1.31). Catalysed by phosphoenolpyruvate carboxylase: METMT2_0997.
  Alternative to steps 2-3: Pyruvate <=> Oxaloacetate. Reaction R00344 (METMT2_0248, METMT2_1127), as in step 2 of reaction sequence 3.
4. Oxaloacetate <=> (S)-Malate. Reaction R00342 (METMT2_0653), as in step 3 of reaction sequence 3.
5. (S)-Malate <=> Fumarate. Reaction R01082 (METMT2_0981, METMT2_1551, METMT2_0242, METMT2_1135), as in step 4 of reaction sequence 3.
6. Fumarate <=> Succinate. Reaction R02164 or R00402. No gene is listed for this step.
7. Succinate <=> Succinyl-CoA. Reaction R00405 (METMT2_0840, METMT2_1062), as in step 6 of reaction sequence 3.
8. Succinyl-CoA <=> 2-Oxoglutarate. Reaction R01197 (METMT2_1059, METMT2_1060, METMT2_1058, METMT2_1061), as in step 7 of reaction sequence 3.
9. 2-Oxoglutarate <=> Isocitrate. Reaction R00267. No gene is listed for this step.
10. Isocitrate <=> cis-Aconitate. Reaction R01900. No gene is listed for this step.
11. cis-Aconitate <=> Citrate. Reaction R01325. No gene is listed for this step.
12. Citrate <=> (3S)-Citryl-CoA. Reaction R01322. No gene is listed for this step.
13. (3S)-Citryl-CoA <=> Oxaloacetate + Acetyl-CoA. Reaction R00354. No gene is listed for this step.

Reaction sequence 8 (genes listed for only part of it)
1. Sirohydrochlorin <=> Nickel-sirohydrochlorin. Sirohydrochlorin + Nickel(2+) <=> Nickel-sirohydrochlorin + 2 H+ (R11626, EC 4.99.1.11). Catalysed by sirohydrochlorin cobalto/nickelchelatase: METMT2_0062.
2. Nickel-sirohydrochlorin <=> Nickel-sirohydrochlorin a,c-diamide. Reaction R11627. No gene is listed for this step.
3. Nickel-sirohydrochlorin a,c-diamide <=> 15,17(3)-Seco-F430-17(3)-acid. ATP + Nickel-sirohydrochlorin a,c-diamide + 3 Reduced acceptor + H2O <=> ADP + Orthophosphate + 15,17(3)-Seco-F430-17(3)-acid + 3 Acceptor (R11628, EC 6.3.3.7). Catalysed by Ni-sirohydrochlorin a,c-diamide reductive cyclase subunit CfbC: METMT2_0422; Ni-sirohydrochlorin a,c-diamide reductive cyclase subunit CfbD: METMT2_1600.
4. 15,17(3)-Seco-F430-17(3)-acid <=> Coenzyme F430. 15,17(3)-Seco-F430-17(3)-acid + ATP <=> Coenzyme F430 + ADP + Orthophosphate (R11629, EC 6.4.1.9). Catalysed by coenzyme F430 synthetase: METMT2_0941.

Further reactions
  Acetoacetyl-CoA <=> Acetyl-CoA. 2 Acetyl-CoA <=> CoA + Acetoacetyl-CoA (R00238, EC 2.3.1.9). Catalysed by acetyl-CoA C-acetyltransferase: METMT2_0860.
  3-Phospho-D-glycerate <=> 3-Phospho-D-glyceroyl phosphate. ATP + 3-Phospho-D-glycerate <=> ADP + 3-Phospho-D-glyceroyl phosphate (R01512, EC 2.7.2.3). Catalysed by phosphoglycerate kinase: METMT2_1067.
  3-Phospho-D-glyceroyl phosphate <=> D-Glyceraldehyde 3-phosphate. D-Glyceraldehyde 3-phosphate + Orthophosphate + NAD+ <=> 3-Phospho-D-glyceroyl phosphate + NADH + H+ (R01061, EC 1.2.1.59). Catalysed by glyceraldehyde-3-phosphate dehydrogenase (NAD(P)+) (phosphorylating): METMT2_1035.
  3-Phospho-D-glyceroyl phosphate <=> D-Glyceraldehyde 3-phosphate. D-Glyceraldehyde 3-phosphate + Orthophosphate + NADP+ <=> 3-Phospho-D-glyceroyl phosphate + NADPH + H+ (R01063, EC 1.2.1.59). Catalysed by glyceraldehyde-3-phosphate dehydrogenase (NAD(P)+) (phosphorylating): METMT2_1035.
  D-Glyceraldehyde 3-phosphate <=> Glycerone phosphate (R01015, EC 5.3.1.1). Catalysed by triosephosphate isomerase (TIM): METMT2_1066.
  D-Glyceraldehyde 3-phosphate + Glycerone phosphate <=> D-Fructose 1,6-bisphosphate. D-Fructose 1,6-bisphosphate <=> Glycerone phosphate + D-Glyceraldehyde 3-phosphate (R01068, EC 4.1.2.13). Catalysed by fructose 1,6-bisphosphate aldolase/phosphatase: METMT2_1516; fructose-bisphosphate aldolase / 2-amino-3,7-dideoxy-D-threo-hept-6-ulosonate synthase: METMT2_0849.
  D-Fructose 1,6-bisphosphate <=> D-Fructose 6-phosphate. D-Fructose 1,6-bisphosphate + H2O <=> D-Fructose 6-phosphate + Orthophosphate (R00762, EC 3.1.3.11). Catalysed by fructose 1,6-bisphosphate aldolase/phosphatase: METMT2_1516.
  Glycine <=> L-Serine. 5,10-Methylenetetrahydrofolate + Glycine + H2O <=> Tetrahydrofolate + L-Serine (R00945, EC 2.1.2.1). Catalysed by glycine hydroxymethyltransferase: METMT2_0032.
  2-Phospho-D-glycerate <=> Phosphoenolpyruvate. 2-Phospho-D-glycerate <=> Phosphoenolpyruvate + H2O (R00658, EC 4.2.1.11). Catalysed by enolase 1/2/3: METMT2_0291.
  Phenylacetic acid <=> Phenylacetyl-CoA. ATP + Phenylacetic acid + CoA <=> AMP + Diphosphate + Phenylacetyl-CoA (R02539, EC 6.2.1.30). Catalysed by phenylacetate-CoA ligase: METMT2_0103, METMT2_0619.
  Acetate <=> Acetyl-CoA. ATP + Acetate + CoA <=> AMP + Diphosphate + Acetyl-CoA (R00235, EC 6.2.1.1). Catalysed by acetyl-CoA synthetase: METMT2_0128, METMT2_0340, METMT2_0662.
  CO2 <=> CO. CO + H2O + 2 Oxidized ferredoxin <=> CO2 + 2 Reduced ferredoxin + 2 H+ (R07157, EC 1.2.7.4). Catalysed by anaerobic carbon-monoxide dehydrogenase iron sulfur subunit: METMT2_1549, METMT2_1550.
  CO2 <=> Formate. Formate + NADP+ <=> CO2 + NADPH + H+ (R00134, EC 1.17.1.10). Catalysed by formate dehydrogenase (NADP+) alpha subunit: METMT2_0015.
  L-Aspartate <=> 4-Phospho-L-aspartate. ATP + L-Aspartate <=> ADP + 4-Phospho-L-aspartate (R00480, EC 2.7.2.4). Catalysed by aspartate kinase: METMT2_0868.
  4-Phospho-L-aspartate <=> L-Aspartate 4-semialdehyde. L-Aspartate 4-semialdehyde + Orthophosphate + NADP+ <=> 4-Phospho-L-aspartate + NADPH + H+ (R02291, EC 1.2.1.11). Catalysed by aspartate-semialdehyde dehydrogenase: METMT2_0865.
  Phosphoenolpyruvate <=> Enolpyruvoyl-2-diphospho-5'-guanosine. Phosphoenolpyruvate + GTP <=> Enolpyruvoyl-2-diphospho-5'-guanosine + Diphosphate (R12646, EC 2.7.7.105). Catalysed by 2-phospho-L-lactate/phosphoenolpyruvate guanylyltransferase: METMT2_0437.
  Enolpyruvoyl-2-diphospho-5'-guanosine + 7,8-Didemethyl-8-hydroxy-5-deazariboflavin <=> Dehydro coenzyme F420-0. Enolpyruvoyl-2-diphospho-5'-guanosine + 7,8-Didemethyl-8-hydroxy-5-deazariboflavin <=> GMP + Dehydro coenzyme F420-0 (R12648, EC 2.7.8.28). Catalysed by LPPG:FO 2-phospho-L-lactate transferase: METMT2_1044.
  Pyruvate <=> Acetyl-CoA. Pyruvate + CoA + NAD+ <=> Acetyl-CoA + CO2 + NADH + H+ (R00209, EC 1.2.1.104). Catalysed by dihydrolipoyl dehydrogenase: METMT2_1484.
  2-Oxoglutarate <=> Succinyl-CoA. 2-Oxoglutarate + CoA + NAD+ <=> Succinyl-CoA + CO2 + NADH + H+ (R08549, EC 1.2.1.105). Catalysed by dihydrolipoyl dehydrogenase: METMT2_1484.
  L-Glutamate <=> L-Glutamyl-tRNA(Glu). tRNA(Glu) + L-Glutamate + ATP <=> L-Glutamyl-tRNA(Glu) + Diphosphate + AMP (R05578, EC 6.1.1.17). Catalysed by glutamyl-tRNA synthetase: METMT2_0299.
  L-Glutamyl-tRNA(Glu) <=> (S)-4-Amino-5-oxopentanoate. L-Glutamyl-tRNA(Glu) + NADPH + H+ <=> (S)-4-Amino-5-oxopentanoate + tRNA(Glu) + NADP+ (R04109, EC 1.2.1.70). Catalysed by glutamyl-tRNA reductase: METMT2_1038.
  (S)-4-Amino-5-oxopentanoate <=> 5-Aminolevulinate. 5-Aminolevulinate <=> (S)-4-Amino-5-oxopentanoate (R02272, EC 5.4.3.8). Catalysed by glutamate-1-semialdehyde 2,1-aminomutase: METMT2_0673.
  5-Aminolevulinate <=> Porphobilinogen. 2 5-Aminolevulinate <=> Porphobilinogen + 2 H2O (R00036, EC 4.2.1.24). Catalysed by porphobilinogen synthase: METMT2_0590.
  Porphobilinogen <=> Hydroxymethylbilane. 4 Porphobilinogen + H2O <=> Hydroxymethylbilane + 4 Ammonia (R00084, EC 2.5.1.61). Catalysed by hydroxymethylbilane synthase: METMT2_0942.
  Hydroxymethylbilane <=> Uroporphyrinogen III. Hydroxymethylbilane <=> Uroporphyrinogen III + H2O (R03165, EC 4.2.1.75). Catalysed by uroporphyrinogen-III synthase: METMT2_0626.
  Uroporphyrinogen III <=> Precorrin 2. 2 S-Adenosyl-L-methionine + Uroporphyrinogen III <=> 2 S-Adenosyl-L-homocysteine + Precorrin 2 (R03194, EC 2.1.1.107). Catalysed by uroporphyrin-III C-methyltransferase: METMT2_0625.
  3-Phospho-D-glycerate <=> 3-Phosphonooxypyruvate. 3-Phospho-D-glycerate + NAD+ <=> 3-Phosphonooxypyruvate + NADH + H+ (R01513, EC 1.1.1.95). Catalysed by D-3-phosphoglycerate dehydrogenase / 2-oxoglutarate reductase: METMT2_1001.
  D-Ribose 5-phosphate <=> 5-Phospho-alpha-D-ribose 1-diphosphate. ATP + D-Ribose 5-phosphate <=> AMP + 5-Phospho-alpha-D-ribose 1-diphosphate (R01049, EC 2.7.6.1). Catalysed by ribose-phosphate pyrophosphokinase: METMT2_0396.
  L-Serine <=> 5,10-Methylenetetrahydromethanopterin. L-Serine + 5,6,7,8-Tetrahydromethanopterin <=> 5,10-Methylenetetrahydromethanopterin + Glycine + H2O (R09099, EC 2.1.2.1). Catalysed by glycine hydroxymethyltransferase: METMT2_0032.
  2-Phospho-D-glycerate <=> 3-Phospho-D-glycerate (R01518, EC 5.4.2.12). Catalysed by 2,3-bisphosphoglycerate-independent phosphoglycerate mutase: METMT2_0136, METMT2_0542.
  4-Hydroxybenzoate <=> Phenol. 4-Hydroxybenzoate <=> Phenol + CO2 (R01238, EC 4.1.1.61). Catalysed by flavin prenyltransferase: METMT2_0517.
  Formylmethanofuran <=> Formate. Formylmethanofuran + H2O <=> Formate + Methanofuran (R08060, EC 1.2.7.12). Catalysed by formylmethanofuran dehydrogenase subunit A: METMT2_0020; formylmethanofuran dehydrogenase subunit B: METMT2_0022, METMT2_0784; formylmethanofuran dehydrogenase subunit C: METMT2_0021, METMT2_0783; formylmethanofuran dehydrogenase subunit D: METMT2_0019; 4Fe-4S ferredoxin: METMT2_0016; 4Fe-4S ferredoxin: METMT2_0017; 4Fe-4S ferredoxin: METMT2_0018; formylmethanofuran dehydrogenase subunit E: METMT2_0782, METMT2_0797.
  Links Coenzyme M + 5-Methyl-H4SPT and 2-(Methylthio)ethanesulfonate + Tetrahydrosarcinapterin. 5-Methyl-H4SPT + Coenzyme M + 2 Sodium cation(side 1) <=> Tetrahydrosarcinapterin + 2-(Methylthio)ethanesulfonate + 2 Sodium cation(side 2) (R12291, EC 7.2.1.4). Catalysed by tetrahydromethanopterin S-methyltransferase subunit A: METMT2_1167; tetrahydromethanopterin S-methyltransferase subunit B: METMT2_1168; tetrahydromethanopterin S-methyltransferase subunit C: METMT2_1169; tetrahydromethanopterin S-methyltransferase subunit D: METMT2_1170; tetrahydromethanopterin S-methyltransferase subunit E: METMT2_1171; tetrahydromethanopterin S-methyltransferase subunit F: METMT2_1166; tetrahydromethanopterin S-methyltransferase subunit G: METMT2_1165; tetrahydromethanopterin S-methyltransferase subunit H: METMT2_1164.
  Formaldehyde <=> 5,10-Methylenetetrahydromethanopterin. 5,6,7,8-Tetrahydromethanopterin + Formaldehyde <=> 5,10-Methylenetetrahydromethanopterin + H2O (R08058, EC 4.2.1.147). Catalysed by bifunctional enzyme Fae/Hps: METMT2_1368.
  Methylamine <=> N-Methyl-L-glutamate. Methylamine + L-Glutamate <=> Ammonia + N-Methyl-L-glutamate (R01586, EC 2.1.1.21). Catalysed by methylamine---glutamate N-methyltransferase subunit A: METMT2_0655; methylamine---glutamate N-methyltransferase subunit B: METMT2_0656; methylamine---glutamate N-methyltransferase subunit C: METMT2_0658, METMT2_1497.
  Coenzyme F420 <=> Reduced coenzyme F420. Coenzyme F420 + Hydrogen <=> Reduced coenzyme F420 (R03025, EC 1.12.98.1). Catalysed by coenzyme F420 hydrogenase subunit alpha: METMT2_1294; coenzyme F420 hydrogenase subunit beta: METMT2_0657, METMT2_1291; coenzyme F420 hydrogenase subunit delta: METMT2_1293; coenzyme F420 hydrogenase subunit gamma: METMT2_1292.
  L-Aspartate 4-semialdehyde <=> (2S,4S)-4-Hydroxy-2,3,4,5-tetrahydrodipicolinate. L-Aspartate 4-semialdehyde + Pyruvate <=> (2S,4S)-4-Hydroxy-2,3,4,5-tetrahydrodipicolinate + H2O (R10147, EC 4.3.3.7). Catalysed by 4-hydroxy-tetrahydrodipicolinate synthase: METMT2_0867.
  Ammonia <=> L-Glutamine. ATP + L-Glutamate + Ammonia <=> ADP + Orthophosphate + L-Glutamine (R00253, EC 6.3.1.2). Catalysed by glutamine synthetase: METMT2_1585.
  D-Glucose 1-phosphate <=> UDP-glucose. UTP + D-Glucose 1-phosphate <=> Diphosphate + UDP-glucose (R00289, EC 2.7.7.9). Catalysed by UTP--glucose-1-phosphate uridylyltransferase: METMT2_0429.
  O-Phospho-L-serine <=> L-Serine. O-Phospho-L-serine + H2O <=> L-Serine + Orthophosphate (R00582, EC 3.1.3.3). Catalysed by phosphoserine phosphatase: METMT2_1466.
  D-Fructose 1-phosphate <=> Glycerone phosphate. D-Fructose 1-phosphate <=> Glycerone phosphate + D-Glyceraldehyde (R02568, EC 4.1.2.13). Catalysed by fructose 1,6-bisphosphate aldolase/phosphatase: METMT2_1516; fructose-bisphosphate aldolase / 2-amino-3,7-dideoxy-D-threo-hept-6-ulosonate synthase: METMT2_0849.
  D-Glucose 1-phosphate <=> alpha-D-Glucose 6-phosphate (R00959, EC 5.4.2.2). Catalysed by phosphomannomutase / phosphoglucomutase: METMT2_0148.
  Benzoyl phosphate <=> Benzoate. Benzoyl phosphate + H2O <=> Benzoate + Orthophosphate (R01421, EC 3.6.1.7). Catalysed by acylphosphatase: METMT2_1098.
  O-Phospho-L-homoserine <=> L-Threonine. O-Phospho-L-homoserine + H2O <=> L-Threonine + Orthophosphate (R01466, EC 4.2.3.1). Catalysed by threonine synthase: METMT2_0699.
  L-Homoserine <=> L-Aspartate 4-semialdehyde. L-Homoserine + NAD+ <=> L-Aspartate 4-semialdehyde + NADH + H+ (R01773, EC 1.1.1.3). Catalysed by homoserine dehydrogenase: METMT2_0541.
  L-Homoserine <=> L-Aspartate 4-semialdehyde. L-Homoserine + NADP+ <=> L-Aspartate 4-semialdehyde + NADPH + H+ (R01775, EC 1.1.1.3). Catalysed by homoserine dehydrogenase: METMT2_0541.
  L-Homoserine <=> O-Succinyl-L-homoserine. Succinyl-CoA + L-Homoserine <=> CoA + O-Succinyl-L-homoserine (R01777, EC 2.3.1.46). Catalysed by homoserine O-acetyltransferase/O-succinyltransferase: METMT2_0175.
  (S)-Lactaldehyde <=> (S)-Lactate. (S)-Lactaldehyde + NAD+ + H2O <=> (S)-Lactate + NADH + H+ (R01446, EC 1.2.1.22). Catalysed by lactaldehyde dehydrogenase: METMT2_1009.
  LL-2,6-Diaminoheptanedioate <=> meso-2,6-Diaminoheptanedioate (R02735, EC 5.1.1.7). Catalysed by diaminopimelate epimerase: METMT2_1322.
  meso-2,6-Diaminoheptanedioate <=> L-Lysine. meso-2,6-Diaminoheptanedioate <=> L-Lysine + CO2 (R00451, EC 4.1.1.20). Catalysed by diaminopimelate decarboxylase: METMT2_1323.
  2-Carboxy-2,5-dihydro-5-oxofuran-2-acetate <=> 2-Oxo-2,3-dihydrofuran-5-acetate. 2-Carboxy-2,5-dihydro-5-oxofuran-2-acetate <=> 2-Oxo-2,3-dihydrofuran-5-acetate + CO2 (R03470, EC 4.1.1.44). Catalysed by 4-carboxymuconolactone decarboxylase: METMT2_0678.
  2,3,4,5-Tetrahydrodipicolinate <=> (2S,4S)-4-Hydroxy-2,3,4,5-tetrahydrodipicolinate. 2,3,4,5-Tetrahydrodipicolinate + NAD+ + H2O <=> (2S,4S)-4-Hydroxy-2,3,4,5-tetrahydrodipicolinate + NADH + H+ (R04198, EC 1.17.1.8). Catalysed by 4-hydroxy-tetrahydrodipicolinate reductase: METMT2_0866.
  2,3,4,5-Tetrahydrodipicolinate <=> (2S,4S)-4-Hydroxy-2,3,4,5-tetrahydrodipicolinate. 2,3,4,5-Tetrahydrodipicolinate + NADP+ + H2O <=> (2S,4S)-4-Hydroxy-2,3,4,5-tetrahydrodipicolinate + NADPH + H+ (R04199, EC 1.17.1.8). Catalysed by 4-hydroxy-tetrahydrodipicolinate reductase: METMT2_0866.
  N-Succinyl-LL-2,6-diaminoheptanedioate <=> N-Succinyl-2-L-amino-6-oxoheptanedioate. N-Succinyl-LL-2,6-diaminoheptanedioate + 2-Oxoglutarate <=> N-Succinyl-2-L-amino-6-oxoheptanedioate + L-Glutamate (R04475, EC 2.6.1.17). Catalysed by acetylornithine/N-succinyldiaminopimelate aminotransferase: METMT2_1325.
  2,4-Diamino-6-nitrotoluene <=> 2,4-Diamino-6-hydroxylaminotoluene (R08034, EC 1.2.7.1). Catalysed by pyruvate ferredoxin oxidoreductase alpha subunit: METMT2_1547; pyruvate ferredoxin oxidoreductase beta subunit: METMT2_1548; pyruvate ferredoxin oxidoreductase delta subunit: METMT2_1546; pyruvate ferredoxin oxidoreductase gamma subunit: METMT2_1545; anaerobic carbon-monoxide dehydrogenase iron sulfur subunit: METMT2_1549, METMT2_1550.

Other genes on the map
  METMT2_0513: methyl-coenzyme M reductase component A2-like protein [K00400]
  METMT2_1041: methyl-coenzyme M reductase, component A2 [K00400]
  METMT2_1174: methyl-coenzyme M reductase I, subunit epsilon [K03421]
  METMT2_1175: methyl-coenzyme M reductase I, subunit delta [K03422]

Name of this pathway: Microbial metabolism in diverse environments - Methanothermobacter sp. MT-2
KEGG pathway metz01120
Class: Pathway map

Modules complete in this genome
  Coenzyme M biosynthesis (M00358)
  F420 biosynthesis, archaea (M00378)
  Incomplete reductive citrate cycle, acetyl-CoA => oxoglutarate (M00620)
  2-Oxocarboxylic acid chain extension, 2-oxoglutarate => 2-oxoadipate => 2-oxopimelate => 2-oxosuberate (M00608)
  Methanogenesis, CO2 => methane (M00567)
  Pentose phosphate pathway, archaea, fructose-6P => ribose-5P (M00580)
  CAM (Crassulacean acid metabolism), dark (M00168)
